Phosphatidylethanolamine Biosynthesis PE(18:0/20:4(5Z,8Z,11Z,14Z)-OH(17)) (SMP0127246)

Organism: Homo sapiens
Category: Metabolic

Reactions among these elements
1. Ethanolamine + Adenosine triphosphate => O-Phosphoethanolamine + Adenosine diphosphate + Hydrogen Ion; enzyme: Choline/ethanolamine kinase (CHKA)
2. Cytidine triphosphate + O-Phosphoethanolamine => Pyrophosphate + CDP-ethanolamine; enzyme: Ethanolamine-phosphate cytidylyltransferase (PCYT2)

Proteins
Choline/ethanolamine kinase (CHKB, Q9Y259); Ethanolamine-phosphate cytidylyltransferase (PCYT2, Q99447); PhosphatidylSerine SYnthase; Choline/EthanolaminePhosphoTransferase

Genes in the diagram
CHKA, PTDSS1, PISD, CEPT1

Metabolites
Adenosine diphosphate; Adenosine triphosphate; Carbon dioxide; CDP-ethanolamine; Choline; Cytidine monophosphate; Cytidine triphosphate; Ethanolamine; Hydrogen Ion; L-Serine; O-Phosphoethanolamine; Phosphatidylcholine; Pyrophosphate

Summary
Phosphatidylethanolamines (PE) are a class of phospholipids that incorporate a phosphoric acid headgroup into a diacylglycerol backbone. They are the second most abundant phospholipid in eukaryotic cell membranes, and contrary to phosphatidylcholine, it is concentrated with phosphatidylserine in the cell membrane's inner leaflet. In Homo sapiens, there exist two phosphatidylethanolamine biosynthesis pathways. In the visualization, all enzymes that are dark green in colour are membrane-localized. The first pathway synthesizes phosphatidylethanolamine from ethanolamine via the Kennedy pathway. First, the cytosol-localized enzyme choline/ethanolamine kinase catalyzes the conversion of choline into phosphocholine. Second, choline-phosphate cytidylyltransferase, localized to the endoplasmic reticulum membrane, catalyzes the conversion of phosphocholine to CDP-choline. Last, choline/ethanolaminephosphotransferase catalyzes phosphatidylcholine biosynthesis from CDP-choline. It requires either magnesium or manganese ions as cofactors. Phosphatidylethanolamine is also synthesized from phosphatidylserine at the mitochondrial inner membrane by phosphatidylserine decarboxylase. Phosphatidylserine, itself, is synthesized using a base-exchange reaction with phosphatidylcholine. This reaction is catalyzed by phosphatidylserine synthase which is located in the endoplasmic reticulum membrane.

References
PMID 22791820, PMID 10893425, PMID 19915674, PMID 1618328, PMID 16554811, PMID 15489334, PMID 9083101, PMID 14702039